ML_bin_13_pep (JianfengLiu1/Biohydrogen_GEMs_iMeta): Nucleotide Salvage Pathway
Organism: an organism or community that the file does not name
80 reactions and 30 genes.
The model file names no subsystems; reactions are grouped by the subsystem or pathway that their identifiers have in BiGG, VMH, KEGG or MetaCyc, so a group may be only a fragment of its pathway.

1. Adentylate kinase (GTP) (ADK3), EC 2.7.4.10, 2.7.4.4
   AMP + GTP ⇌ ADP + GDP  (cytosol)
   Genes: ML_bin_13_GM001506
   Rhea 29863, 29864; MetaNetX MNXR95452

2. ADPribose diphosphatase (ADPRDP), EC 3.6.1.13
   ADPribose + H2O → AMP + 2 H+ + Alpha-D-Ribose 5-phosphate  (cytosol)
   Genes: ML_bin_13_GM000007
   MetaNetX MNXR95480

3. Ap4A synthetase (AP4AS), EC 2.7.7
   2 ATP + H+ → P1,P4-Bis(5'-adenosyl) tetraphosphate + Diphosphate  (cytosol)
   Genes: ML_bin_13_GM001155
   Rhea 34935, 34936; MetaNetX MNXR95858

4. Ap4A hydrolase (AP4AH), EC 3.6.1.41
   P1,P4-Bis(5'-adenosyl) tetraphosphate + H2O → 2 ADP + 2 H+  (cytosol)
   Rhea 24252, 24253; KEGG R00125; MetaNetX MNXR95856

5. ATP amine hydrolysis (spontaneous) (ATPHs), EC 3.5.4.17, 3.5.4.18
   ATP + H2O + H+ → ITP + Ammonium  (cytosol)
   Genes: none (spontaneous)
   Rhea 13037, 13038; KEGG R00088; MetaNetX MNXR96130

6. Nucleoside triphosphate pyrophosphorylase (itp) (NTPP9), EC 3.6.1.-, 3.6.1.8, 3.6.1.9
   H2O + ITP → H+ + IMP + Diphosphate  (cytosol)
   Genes: ML_bin_13_GM001372 or ML_bin_13_GM001750
   Rhea 29399, 29400; KEGG R00720; MetaNetX MNXR102056

7. Cytidylate kinase (CMP) (CYTK1), EC 2.7.4.14, 2.7.4.25
   ATP + CMP ⇌ ADP + CDP  (cytosol)
   Genes: ML_bin_13_GM000743
   Rhea 11600, 11601; KEGG R00512; MetaNetX MNXR97047

8. CDP phosphohydrolase (CDPPH), EC 3.6.1.5, 3.6.1.6
   CDP + H2O → CMP + H+ + Phosphate  (cytosol)
   Genes: ML_bin_13_GM000407
   KEGG R00514; MetaNetX MNXR96559

9. Pyruvate kinase(4) (PYK4), EC 2.7.1.40
   CDP + H+ + Phosphoenolpyruvate → CTP + Pyruvate  (cytosol)
   Genes: ML_bin_13_GM001564
   KEGG R00572; MetaNetX MNXR103373

10. Nucleoside-triphosphatase (CTP) (NTP5), EC 3.6.1.15, 3.6.1.5
   CTP + H2O → CDP + H+ + Phosphate  (cytosol)
   Genes: ML_bin_13_GM000610 or ML_bin_13_GM001751
   Rhea 29387, 29388; KEGG R00569; MetaNetX MNXR102045

11. Ribonucleoside-diphosphate reductase (CDP) (RNDR3), EC 1.17.4.1
   CDP + Reduced thioredoxin → DCDP + H2O + Oxidized thioredoxin  (cytosol)
   Genes: ML_bin_13_GM000989 or ML_bin_13_GM001175
   KEGG R02024; MetaNetX MNXR104064

12. Cytidylate kinase (dCMP) (CYTK2), EC 2.7.4.13, 2.7.4.14, 2.7.4.25
   ATP + DCMP ⇌ ADP + DCDP  (cytosol)
   Genes: ML_bin_13_GM000743
   Rhea 25094, 25095; KEGG R01665; MetaNetX MNXR97053

13. Nucleoside triphosphate pyrophosphorylase (ctp) (NTPP4), EC 3.6.1.65, 3.6.1.8, 3.6.1.9
   CTP + H2O → CMP + H+ + Diphosphate  (cytosol)
   Genes: ML_bin_13_GM001372
   Rhea 27762, 27763; KEGG R00515; MetaNetX MNXR102053

14. Ribonucleoside triphosphate reductase  CTP (RNTR3), EC 1.17.4.2
   CTP + Reduced thioredoxin → DCTP + H2O + Oxidized thioredoxin  (cytosol)
   Genes: ML_bin_13_GM000400
   KEGG R02022; MetaNetX MNXR104076

15. DCTP deaminase (DCTPD), EC 3.5.4.13
   DCTP + H2O + H+ → DUTP + Ammonium  (cytosol)
   Genes: ML_bin_13_GM001836
   Rhea 22680, 22681; KEGG R02325; MetaNetX MNXR97201

16. DUTP diphosphatase (DUTPDP), EC 3.6.1.-, 3.6.1.23, 3.6.1.9
   DUTP + H2O → DUMP + H+ + Diphosphate  (cytosol)
   Genes: ML_bin_13_GM001372
   Rhea 10248, 10249; KEGG R02100; MetaNetX MNXR97822

17. 5'-nucleotidase (dUMP) (NTD1), EC 3.1.3.5, 3.1.3.89
   DUMP + H2O → Deoxyuridine + Phosphate  (cytosol)
   Genes: ML_bin_13_GM000307
   Rhea 29355, 29356; KEGG R02102; MetaNetX MNXR102028

18. Deoxyuridine phosphorylase (DURIPP), EC 2.4.2.1, 2.4.2.2, 2.4.2.3, 2.4.2.4
   Deoxyuridine + Phosphate ⇌ 2-Deoxy-D-ribose 1-phosphate + Uracil  (cytosol)
   Genes: ML_bin_13_GM001046
   Rhea 22824, 22825; KEGG R02484; MetaNetX MNXR97818

19. Purine-nucleoside phosphorylase (Deoxyadenosine) (PUNP2), EC 2.4.2.1
   Deoxyadenosine + Phosphate ⇌ 2-Deoxy-D-ribose 1-phosphate + Adenine  (cytosol)
   Genes: ML_bin_13_GM001046
   Rhea 27742, 27743; KEGG R02557; MetaNetX MNXR103344

20. Purine-nucleoside phosphorylase (Deoxyguanosine) (PUNP4), EC 2.4.2.1, 2.4.2.4
   Deoxyguanosine + Phosphate ⇌ 2-Deoxy-D-ribose 1-phosphate + Guanine  (cytosol)
   Genes: ML_bin_13_GM001046
   Rhea 27738, 27739; KEGG R01969; MetaNetX MNXR103346

21. Purine-nucleoside phosphorylase (Deoxyinosine) (PUNP6), EC 2.4.2.1, 2.4.2.4
   Deoxyinosine + Phosphate ⇌ 2-Deoxy-D-ribose 1-phosphate + Hypoxanthine  (cytosol)
   Genes: ML_bin_13_GM001046
   Rhea 27750, 27751; KEGG R02748; MetaNetX MNXR103348

22. Hypoxanthine phosphoribosyltransferase (Hypoxanthine) (HXPRT), EC 2.4.2.8
   Hypoxanthine + 5-Phospho-alpha-D-ribose 1-diphosphate → IMP + Diphosphate  (cytosol)
   Genes: ML_bin_13_GM000936 or ML_bin_13_GM001178
   Rhea 17973, 17974; KEGG R01132; MetaNetX MNXR100752

23. Purine-nucleoside phosphorylase (Inosine) (PUNP5), EC 2.4.2.1, 2.4.2.15
   Inosine + Phosphate ⇌ Hypoxanthine + Alpha-D-Ribose 1-phosphate  (cytosol)
   Genes: ML_bin_13_GM001046
   Rhea 27646, 27647; KEGG R01863; MetaNetX MNXR103347

24. Purine-nucleoside phosphorylase (Adenosine) (PUNP1), EC 2.4.2.1
   Adenosine + Phosphate ⇌ Adenine + Alpha-D-Ribose 1-phosphate  (cytosol)
   Genes: ML_bin_13_GM001046
   Rhea 27642, 27643; KEGG R01561; MetaNetX MNXR103343

25. Adenine phosphoribosyltransferase (ADPT), EC 2.4.2.7, 2.4.2.8
   Adenine + 5-Phospho-alpha-D-ribose 1-diphosphate → AMP + Diphosphate  (cytosol)
   Genes: ML_bin_13_GM001178 or ML_bin_13_GM001892
   Rhea 16609, 16610; KEGG R00190; MetaNetX MNXR95482

26. Purine-nucleoside phosphorylase (Guanosine) (PUNP3), EC 2.4.2.1, 2.4.2.15
   Guanosine + Phosphate ⇌ Guanine + Alpha-D-Ribose 1-phosphate  (cytosol)
   Genes: ML_bin_13_GM001046
   Rhea 13233, 13234; KEGG R02147; MetaNetX MNXR103345

27. Guanine phosphoribosyltransferase (GUAPRT), EC 2.4.2.22, 2.4.2.7, 2.4.2.8
   Guanine + 5-Phospho-alpha-D-ribose 1-diphosphate → GMP + Diphosphate  (cytosol)
   Genes: ML_bin_13_GM000936 or ML_bin_13_GM001178 or ML_bin_13_GM001892
   Rhea 25424, 25425; KEGG R01229; MetaNetX MNXR100409

28. Guanylate kinase (GMP:ATP) (GK1), EC 2.7.4.8
   ATP + GMP ⇌ ADP + GDP  (cytosol)
   Genes: ML_bin_13_GM001506
   Rhea 20780, 20781; KEGG R00332; MetaNetX MNXR100144

29. 5'-nucleotidase (GMP) (NTD9), EC 3.1.3.5
   GMP + H2O → Guanosine + Phosphate  (cytosol)
   Genes: ML_bin_13_GM000307
   Rhea 27714, 27715; KEGG R01227; MetaNetX MNXR100381

30. Purine-nucleoside phosphorylase (Xanthosine) (PUNP7), EC 2.4.2.-, 2.4.2.1
   Phosphate + Xanthosine ⇌ Alpha-D-Ribose 1-phosphate + Xanthine  (cytosol)
   Genes: ML_bin_13_GM001046
   Rhea 27638, 27639; KEGG R02297; MetaNetX MNXR103349

31. Pyrimidine-nucleoside phosphorylase (uracil) (PYNP2r), EC 2.4.2.2, 2.4.2.3
   Phosphate + Uridine ⇌ Alpha-D-Ribose 1-phosphate + Uracil  (cytosol)
   Rhea 24388, 24389; KEGG R01876; MetaNetX MNXR103377

32. Dihydrouracil dehydrogenase (NAD) (DURADx), EC 1.3.1.1
   5,6-dihydrouracil + NAD+ ⇌ H+ + NADH + Uracil  (cytosol)
   Rhea 20189, 20190; KEGG R00977; MetaNetX MNXR97816

33. Xanthine phosphoribosyltransferase (XPPT), EC 2.4.2.22, 2.4.2.8
   5-Phospho-alpha-D-ribose 1-diphosphate + Xanthine → Diphosphate + Xanthosine 5'-phosphate  (cytosol)
   Genes: ML_bin_13_GM000936 or ML_bin_13_GM001178
   Rhea 10800, 10801; KEGG R02142; MetaNetX MNXR105243

34. 5'-nucleotidase (XMP) (NTD10), EC 3.1.3.5
   H2O + Xanthosine 5'-phosphate → Phosphate + Xanthosine  (cytosol)
   Genes: ML_bin_13_GM000307
   Rhea 28530, 28531; KEGG R02719; MetaNetX MNXR102029

35. Thymidylate synthase (TMDS), EC 2.1.1.45
   DUMP + 5,10-Methylenetetrahydrofolate → 7,8-Dihydrofolate + DTMP  (cytosol)
   Genes: ML_bin_13_GM001842
   Rhea 12104, 12105; KEGG R02101; MetaNetX MNXR104889

36. DTMP kinase (DTMPK), EC 2.7.4.12, 2.7.4.13, 2.7.4.9
   ATP + DTMP ⇌ ADP + DTDP  (cytosol)
   Genes: ML_bin_13_GM000188
   Rhea 13517, 13518; KEGG R02094; MetaNetX MNXR97804

37. Nucleoside-diphosphate kinase (ATP:dTDP) (NDPK4), EC 2.7.4.6
   ATP + DTDP ⇌ ADP + DTTP  (cytosol)
   Rhea 27682, 27683; KEGG R02093; MetaNetX MNXR101937

38. Nucleoside triphosphate pyrophosphorylase (dttp) (NTPP7), EC 3.6.1.19, 3.6.1.9
   DTTP + H2O → DTMP + H+ + Diphosphate  (cytosol)
   Genes: ML_bin_13_GM001372
   Rhea 28534, 28535; KEGG R11323; MetaNetX MNXR97809

39. 5'-nucleotidase (dTMP) (NTD5), EC 3.1.3.35, 3.1.3.5, 3.1.3.89
   DTMP + H2O → Phosphate + Thymidine  (cytosol)
   Genes: ML_bin_13_GM000307
   Rhea 11080, 11081; KEGG R01569; MetaNetX MNXR102035

40. Uridylate kinase (dUMP) (URIDK2r), EC 2.7.4.13, 2.7.4.4, 2.7.4.9
   ATP + DUMP ⇌ ADP + DUDP  (cytosol)
   Genes: ML_bin_13_GM001257
   Rhea 30655, 30656; KEGG R02098; MetaNetX MNXR105160

41. Nucleoside triphosphate pyrophosphorylase (dctp) (NTPP3), EC 3.6.1.12, 3.6.1.65, 3.6.1.9
   DCTP + H2O → DCMP + H+ + Diphosphate  (cytosol)
   Genes: ML_bin_13_GM001372
   Rhea 22636, 22637; KEGG R01668; MetaNetX MNXR97203

42. 5'-nucleotidase (dCMP) (NTD3), EC 3.1.3.5, 3.1.3.89
   DCMP + H2O → Deoxycytidine + Phosphate  (cytosol)
   Genes: ML_bin_13_GM000307
   Rhea 29363, 29364; KEGG R01664; MetaNetX MNXR102033

43. Deoxycytidine deaminase (DCYTD), EC 3.5.4.5
   Deoxycytidine + H2O + H+ → Deoxyuridine + Ammonium  (cytosol)
   Genes: ML_bin_13_GM001217 or ML_bin_13_GM001836
   Rhea 13433, 13434; KEGG R02485; MetaNetX MNXR97207

44. Diguanylate cyclase (DGUNC)
   2 GTP → Cyclic diguanosine monophosphate + 2 Diphosphate  (cytosol)
   Genes: ML_bin_13_GM000242 or ML_bin_13_GM000383 or ML_bin_13_GM000654
   MetaNetX MNXR97353

45. GTP amine hydrolysis (spontaneous) (GTPHs)
   GTP + H2O + H+ → Ammonium + XTP  (cytosol)
   Genes: none (spontaneous)
   MetaNetX MNXR100459

46. Nucleoside triphosphate pyrophosphorylase (xtp) (NTPP11), EC 3.6.1.-, 3.6.1.66
   H2O + XTP → H+ + Diphosphate + Xanthosine 5'-phosphate  (cytosol)
   Genes: ML_bin_13_GM001750
   Rhea 28610, 28611; KEGG R02720; MetaNetX MNXR102051

47. Linear diguanylate phosphodiesterase (LDGUNPD)
   5-Phosphoguanylyl(3->5)guanosine + H2O → 2 GMP + H+  (cytosol)
   MetaNetX MNXR101036

48. Nucleoside diphosphatase  GDP (NDP3), EC 3.6.1.42, 3.6.1.5, 3.6.1.6
   GDP + H2O → GMP + H+ + Phosphate  (cytosol)
   Genes: ML_bin_13_GM000407
   Rhea 22156, 22157; KEGG R00328; MetaNetX MNXR101928

49. Nucleoside diphosphatase  UDP (NDP7), EC 3.1.3.2, 3.6.1.5, 3.6.1.6, 3.6.1.9
   H2O + UDP → H+ + Phosphate + UMP  (cytosol)
   Genes: ML_bin_13_GM000407
   KEGG R00155; MetaNetX MNXR101931

50. 5'-nucleotidase (UMP) (NTD2), EC 3.1.3.5
   H2O + UMP → Phosphate + Uridine  (cytosol)
   Genes: ML_bin_13_GM000307
   Rhea 29359, 29360; KEGG R00963; MetaNetX MNXR102032

51. Uridine kinase  ATPUridine (URIK1), EC 2.7.1.213, 2.7.1.48
   ATP + Uridine → ADP + H+ + UMP  (cytosol)
   Genes: ML_bin_13_GM000100
   Rhea 16825, 16826; KEGG R00964; MetaNetX MNXR105162

52. UMP kinase (UMPK), EC 2.7.4.14, 2.7.4.22, 2.7.4.4
   ATP + UMP ⇌ ADP + UDP  (cytosol)
   Genes: ML_bin_13_GM000743 or ML_bin_13_GM001257
   Rhea 24400, 24401; KEGG R00158; MetaNetX MNXR105118

53. Uridine kinase (GTP:Uridine) (URIK2), EC 2.7.1.48
   GTP + Uridine → GDP + H+ + UMP  (cytosol)
   Genes: ML_bin_13_GM000100
   Rhea 27650, 27651; KEGG R00968; MetaNetX MNXR105163

54. Nicotinate-nucleotide adenylyltransferase (NNATr), EC 2.7.7.1, 2.7.7.18
   ATP + H+ + Nicotinate D-ribonucleotide ⇌ Deamino-NAD+ + Diphosphate  (cytosol)
   Genes: ML_bin_13_GM001297
   Rhea 22860, 22861; KEGG R03005; MetaNetX MNXR101978

55. 5'-nucleotidase (CMP) (NTD4), EC 3.1.3.5, 3.1.3.91
   CMP + H2O → Cytidine + Phosphate  (cytosol)
   Genes: ML_bin_13_GM000307
   Rhea 29367, 29368; KEGG R00511; MetaNetX MNXR102034

56. Cytidine deaminase (CYTD), EC 3.5.4.5
   Cytidine + H2O + H+ → Ammonium + Uridine  (cytosol)
   Genes: ML_bin_13_GM001217
   Rhea 16069, 16070; KEGG R01878; MetaNetX MNXR97039

57. ATP:cytidine 5'-phosphotransferase (CYTDK1), EC 2.7.1.213, 2.7.1.48
   ATP + Cytidine → ADP + CMP + H+  (cytosol)
   Genes: ML_bin_13_GM000100
   Rhea 24674, 24675; KEGG R00513; MetaNetX MNXR97041

58. Cytidine kinase (GTP) (CYTDK2), EC 2.7.1.213, 2.7.1.48
   Cytidine + GTP → CMP + GDP + H+  (cytosol)
   Genes: ML_bin_13_GM000100
   Rhea 28162, 28163; KEGG R00517; MetaNetX MNXR97042

59. 5'-nucleotidase (AMP) (NTD7), EC 3.1.3.5
   AMP + H2O → Adenosine + Phosphate  (cytosol)
   Genes: ML_bin_13_GM000307 or ML_bin_13_GM000610
   Rhea 29375, 29376; KEGG R00183; MetaNetX MNXR102037

60. Nucleoside-triphosphatase (GTP) (NTP3), EC 3.6.1.15, 3.6.1.5, 3.6.5.1, 3.6.5.2, 3.6.5.3, 3.6.5.4, 3.6.5.5, 3.6.5.6
   GTP + H2O → GDP + H+ + Phosphate  (cytosol)
   Genes: ML_bin_13_GM001716 or (ML_bin_13_GM001716 and ML_bin_13_GM001750)
   Rhea 19669, 19670; KEGG R00335; MetaNetX MNXR102043

61. Nucleoside triphosphate pyrophosphorylase (gtp) (NTPP2), EC 3.6.1.-, 3.6.1.8, 3.6.1.9
   GTP + H2O → GMP + H+ + Diphosphate  (cytosol)
   Genes: ML_bin_13_GM001372
   Rhea 29391, 29392; KEGG R00426; MetaNetX MNXR102052

62. Nucleoside triphosphate pyrophosphorylase (atp) (NTPP6), EC 3.6.1.8, 3.6.1.9
   ATP + H2O → AMP + H+ + Diphosphate  (cytosol)
   Genes: ML_bin_13_GM001372
   Rhea 14245, 14246; KEGG R00087; MetaNetX MNXR102054

63. Pyruvate kinase(2) (PYK2), EC 2.7.1.40
   H+ + Phosphoenolpyruvate + UDP → Pyruvate + UTP  (cytosol)
   Genes: ML_bin_13_GM001564
   KEGG R00659; MetaNetX MNXR103372

64. Nucleoside triphosphate pyrophosphorylase (utp) (NTPP8), EC 3.6.1.8, 3.6.1.9
   H2O + UTP → H+ + Diphosphate + UMP  (cytosol)
   Genes: ML_bin_13_GM001372
   Rhea 29395, 29396; KEGG R00662; MetaNetX MNXR102055

65. Ribonucleoside triphosphate reductase  UTP (RNTR4), EC 1.17.4.2
   Reduced thioredoxin + UTP → DUTP + H2O + Oxidized thioredoxin  (cytosol)
   Genes: ML_bin_13_GM000400
   KEGG R02023; MetaNetX MNXR104079

66. Pyruvate kinase(3) (PYK3), EC 2.7.1.40
   GDP + H+ + Phosphoenolpyruvate → GTP + Pyruvate  (cytosol)
   Genes: ML_bin_13_GM001564
   Rhea 30295, 30296; KEGG R00430; MetaNetX MNXR100460

67. Ribonucleoside-diphosphate reductase (ADP) (RNDR1), EC 1.17.4.1
   ADP + Reduced thioredoxin → DADP + H2O + Oxidized thioredoxin  (cytosol)
   Genes: ML_bin_13_GM000989 or ML_bin_13_GM001175
   KEGG R02017; MetaNetX MNXR104060

68. Ribonucleoside-diphosphate reductase (GDP) (RNDR2), EC 1.17.4.1
   GDP + Reduced thioredoxin → DGDP + H2O + Oxidized thioredoxin  (cytosol)
   Genes: ML_bin_13_GM000989 or ML_bin_13_GM001175
   KEGG R02019; MetaNetX MNXR104062

69. Deoxyguanylate kinase (dGMP:ATP) (DGK1), EC 2.7.4.12, 2.7.4.13, 2.7.4.8
   ATP + DGMP ⇌ ADP + DGDP  (cytosol)
   Genes: ML_bin_13_GM001506
   Rhea 12697, 12698; KEGG R02090; MetaNetX MNXR97320

70. Ribonucleoside-diphosphate reductase (UDP) (RNDR4), EC 1.17.4.1
   Reduced thioredoxin + UDP → DUDP + H2O + Oxidized thioredoxin  (cytosol)
   Genes: ML_bin_13_GM000989 or ML_bin_13_GM001175
   KEGG R02018; MetaNetX MNXR104066

71. Ribonucleoside triphosphate reductase  ATP (RNTR1), EC 1.17.4.2
   ATP + Reduced thioredoxin → DATP + H2O + Oxidized thioredoxin  (cytosol)
   Genes: ML_bin_13_GM000400
   KEGG R02014; MetaNetX MNXR104070

72. DATP amine hydrolysis (spontaneous) (DATPHs)
   DATP + H2O + H+ → DITP(4-) + Ammonium  (cytosol)
   Genes: none (spontaneous)
   MetaNetX MNXR97174

73. Nucleoside triphosphate pyrophosphorylase (ditp) (NTPP10), EC 3.6.1.-, 3.6.1.66
   DITP(4-) + H2O → DIMP C10H12N4O7P + H+ + Diphosphate  (cytosol)
   Genes: ML_bin_13_GM001372 or ML_bin_13_GM001750
   Rhea 28342, 28343; KEGG R03531; MetaNetX MNXR102050

74. 5'-nucleotidase (dIMP) (NTD12)
   DIMP C10H12N4O7P + H2O → Deoxyinosine + Phosphate  (cytosol)
   Rhea 29383, 29384; MetaNetX MNXR102031

75. Nucleoside triphosphate pyrophosphorylase (datp) (NTPP5), EC 3.6.1.19, 3.6.1.9
   DATP + H2O → DAMP + H+ + Diphosphate  (cytosol)
   Genes: ML_bin_13_GM001372
   Rhea 28334, 28335; MetaNetX MNXR97173

76. 5'-nucleotidase (dAMP) (NTD6), EC 3.1.3.5, 3.1.3.89
   DAMP + H2O → Deoxyadenosine + Phosphate  (cytosol)
   Genes: ML_bin_13_GM000307
   Rhea 29371, 29372; KEGG R02088; MetaNetX MNXR102036

77. Ribonucleoside triphosphate reductase  GTP (RNTR2), EC 1.17.4.2
   GTP + Reduced thioredoxin → DGTP + H2O + Oxidized thioredoxin  (cytosol)
   Genes: ML_bin_13_GM000400
   KEGG R02020; MetaNetX MNXR104073

78. Nucleoside triphosphate pyrophosphorylase (dgtp) (NTPP1), EC 3.6.1.-, 3.6.1.19, 3.6.1.9
   DGTP + H2O → DGMP + H+ + Diphosphate  (cytosol)
   Genes: ML_bin_13_GM001372
   Rhea 28362, 28363; KEGG R01855; MetaNetX MNXR102049

79. 5'-nucleotidase (dGMP) (NTD8), EC 3.1.3.5, 3.1.3.89
   DGMP + H2O → Deoxyguanosine + Phosphate  (cytosol)
   Genes: ML_bin_13_GM000307
   Rhea 29379, 29380; KEGG R01968; MetaNetX MNXR102038

80. Nucleoside triphosphate tripolyhydrolase (NTPTP1), EC 3.1.5.1
   DGTP + H2O → Deoxyguanosine + Inorganic triphosphate  (cytosol)
   Genes: ML_bin_13_GM001225
   Rhea 15193, 15194; KEGG R01856; MetaNetX MNXR102057

Genes: ML_bin_13_GM001506, ML_bin_13_GM000007, ML_bin_13_GM001178, ML_bin_13_GM001892, ML_bin_13_GM001155, ML_bin_13_GM000407, ML_bin_13_GM001217, ML_bin_13_GM000100, ML_bin_13_GM000743, ML_bin_13_GM001836, ML_bin_13_GM000242, ML_bin_13_GM000383, ML_bin_13_GM000654, ML_bin_13_GM000188, ML_bin_13_GM001046, ML_bin_13_GM001372, ML_bin_13_GM000936, ML_bin_13_GM001297, ML_bin_13_GM000307, ML_bin_13_GM000610, ML_bin_13_GM001716, ML_bin_13_GM001750, ML_bin_13_GM001751, ML_bin_13_GM001225, ML_bin_13_GM001564, ML_bin_13_GM000989, ML_bin_13_GM001175, ML_bin_13_GM000400, ML_bin_13_GM001842, ML_bin_13_GM001257